Arginine and proline metabolism in an organism or community that the file does not name
Subsystem of iJB785_no_zero_flux (pnnl-predictive-phenomics/syn_bmca), a genome-scale metabolic model of an organism or community that the file does not name. It holds 18 reactions and 20 genes.
The model file names no subsystems; reactions are grouped by the subsystem or pathway that their identifiers have in BiGG, VMH, KEGG or MetaCyc, so a group may be only a fragment of its pathway.

1. Ornithine Decarboxylase, EC 4.1.1.17
   H+ + Ornithine => CO2 + Putrescine  (cytosol)
   Genes: SYNPCC7942_RS03625

2. Spermidine synthase, EC 2.5.1.16
   S-Adenosylmethioninamine + Putrescine => 5-Methylthioadenosine + H+ + Spermidine  (cytosol)
   Genes: SYNPCC7942_RS03225

3. 5  methylthioadenosine phosphorylase, EC 2.4.2.28
   5-Methylthioadenosine + Phosphate => 5-Methylthio-5-deoxy-D-ribose 1-phosphate + Adenine  (cytosol)
   Genes: SYNPCC7942_RS04750

4. 5-methylthioribose-1-phosphate isomerase, EC 5.3.1.23
   5-Methylthio-5-deoxy-D-ribose 1-phosphate <=> 5-Methylthio-5-deoxy-D-ribulose 1-phosphate  (cytosol)
   Genes: SYNPCC7942_RS10100

5. 5-Methylthio-5-deoxy-D-ribulose 1-phosphate dehydratase, EC 4.2.1.109
   5-Methylthio-5-deoxy-D-ribulose 1-phosphate => 2,3-diketo-5-methylthio-1-phosphopentane + H2O  (cytosol)
   Genes: SYNPCC7942_RS10105

6. Adenosylmethionine decarboxylase, EC 4.1.1.50
   S-Adenosyl-L-methionine + H+ => S-Adenosylmethioninamine + CO2  (cytosol)
   Genes: SYNPCC7942_RS10365 or SYNPCC7942_RS11425

7. Carbamoyl-phosphate synthase (glutamine-hydrolysing), EC 6.3.5.5
   2 ATP + L-Glutamine + H2O + Bicarbonate => 2 ADP + Carbamoyl phosphate + L-Glutamate + 2 H+ + Phosphate  (cytosol)
   Genes: carB [SYNPCC7942_RS03645] and SYNPCC7942_RS10760

8. Ornithine carbamoyltransferase, EC 2.1.3.3
   Carbamoyl phosphate + Ornithine <=> L-Citrulline + H+ + Phosphate  (cytosol)
   Genes: SYNPCC7942_RS12760

9. Argininosuccinate synthase, EC 6.3.4.5
   L-Aspartate + ATP + L-Citrulline => AMP + N(omega)-(L-Arginino)succinate + H+ + Diphosphate  (cytosol)
   Genes: SYNPCC7942_RS00045

10. Argininosuccinate lyase, EC 4.3.2.1
   N(omega)-(L-Arginino)succinate => L-Arginine + Fumarate  (cytosol)
   Genes: SYNPCC7942_RS12575

11. Acetylornithine transaminase, EC 2.6.1.11
   N2-Acetyl-L-ornithine + 2-Oxoglutarate <=> N-Acetyl-L-glutamate 5-semialdehyde + L-Glutamate  (cytosol)
   Genes: SYNPCC7942_RS04850

12. N-acetyl-g-glutamyl-phosphate reductase, EC 1.2.1.38
   N-Acetyl-L-glutamate 5-semialdehyde + NADP+ + Phosphate <=> N-Acetyl-L-glutamyl 5-phosphate + H+ + NADPH  (cytosol)
   Genes: SYNPCC7942_RS07330

13. Glutamate 5-kinase, EC 2.7.2.11
   ATP + L-Glutamate => ADP + L-Glutamate 5-phosphate  (cytosol)
   Genes: SYNPCC7942_RS11160

14. Glutamate-5-semialdehyde dehydrogenase, EC 1.2.1.41
   L-Glutamate 5-phosphate + H+ + NADPH => L-Glutamate 5-semialdehyde + NADP+ + Phosphate  (cytosol)
   Genes: SYNPCC7942_RS11385 or SYNPCC7942_RS11510

15. L-glutamate 5-semialdehyde dehydratase (spontaneous)
   L-Glutamate 5-semialdehyde <=> 1-Pyrroline-5-carboxylate + H2O + H+  (cytosol)

16. Pyrroline-5-carboxylate reductase, EC 1.5.1.2
   1-Pyrroline-5-carboxylate + 2 H+ + NADPH => NADP+ + L-Proline  (cytosol)
   Genes: SYNPCC7942_RS10440

17. 2-keto-4-methylthiobutyrate transamination, EC 2.6.1.57, 2.6.1.5
   2-keto-4-methylthiobutyrate + L-Glutamate => 2-Oxoglutarate + L-Methionine  (cytosol)
   Genes: SYNPCC7942_RS09115

18. Acetylglutamate kinase, EC 2.7.2.8
   N-Acetyl-L-glutamate + ATP => N-Acetyl-L-glutamyl 5-phosphate + ADP  (cytosol)
   Genes: SYNPCC7942_RS07645

Genes: SYNPCC7942_RS11385, SYNPCC7942_RS11510, SYNPCC7942_RS03625, SYNPCC7942_RS04750, SYNPCC7942_RS10440, SYNPCC7942_RS10365, SYNPCC7942_RS11425, SYNPCC7942_RS04850, carB, SYNPCC7942_RS10760, SYNPCC7942_RS12575, SYNPCC7942_RS07330, SYNPCC7942_RS11160, SYNPCC7942_RS00045, SYNPCC7942_RS03225, SYNPCC7942_RS10100, SYNPCC7942_RS12760, SYNPCC7942_RS10105, SYNPCC7942_RS09115, SYNPCC7942_RS07645